Pathway: Ubiquinone and other terpenoid-quinone biosynthesis - Cellulomonas sp. C5510
KEGG pathway celc00130
Organism: Cellulomonas sp. C5510 (Prokaryotes > Bacteria > Actinomycetota > Cellulomonas)
Genes are placed on KEGG's reference pathway by orthology. The organism may not use every step.
Class: Metabolism > Metabolism of cofactors and vitamins

[Menaquinone biosynthesis, chorismate (+ polyprenyl-PP) => menaquinol (module M00116, partly present)]
Step 1: Chorismate <=> Isochorismate. Reaction R01717. No gene is listed for this step.
Step 2: Isochorismate => 2-Succinyl-5-enolpyruvyl-6-hydroxy-3-cyclohexene-1-carboxylate. Isochorismate + 2-Oxoglutarate <=> 2-Succinyl-5-enolpyruvyl-6-hydroxy-3-cyclohexene-1-carboxylate + CO2 (R08165, EC 2.2.1.9). Catalysed by 2-succinyl-5-enolpyruvyl-6-hydroxy-3-cyclohexene-1-carboxylate synthase: menD (K5O09_01865).
Step 3: 2-Succinyl-5-enolpyruvyl-6-hydroxy-3-cyclohexene-1-carboxylate => (1R,6R)-6-Hydroxy-2-succinylcyclohexa-2,4-diene-1-carboxylate. Reaction R08166. No gene is listed for this step.
Step 4: (1R,6R)-6-Hydroxy-2-succinylcyclohexa-2,4-diene-1-carboxylate => 2-Succinylbenzoate. 2-Succinylbenzoate + H2O <=> (1R,6R)-6-Hydroxy-2-succinylcyclohexa-2,4-diene-1-carboxylate (R04031, EC 4.2.1.113). Catalysed by o-succinylbenzoate synthase: K5O09_01860.
Step 5: 2-Succinylbenzoate => 2-Succinylbenzoyl-CoA. ATP + 2-Succinylbenzoate + CoA <=> AMP + Diphosphate + 2-Succinylbenzoyl-CoA (R04030, EC 6.2.1.26). Catalysed by o-succinylbenzoate---CoA ligase: menE (K5O09_01835).
Step 6: 2-Succinylbenzoyl-CoA <=> 1,4-Dihydroxy-2-naphthoyl-CoA. 2-Succinylbenzoyl-CoA <=> 1,4-Dihydroxy-2-naphthoyl-CoA + H2O (R07263, EC 4.1.3.36). Catalysed by naphthoate synthase: K5O09_01845.
Step 7: 1,4-Dihydroxy-2-naphthoyl-CoA => 1,4-Dihydroxy-2-naphthoate. Reaction R07262. No gene is listed for this step.
Step 8: 1,4-Dihydroxy-2-naphthoate + all-trans-Polyprenyl diphosphate => Demethylmenaquinol. all-trans-Polyprenyl diphosphate + 1,4-Dihydroxy-2-naphthoate <=> Demethylmenaquinol + Diphosphate + CO2 (R10757, EC 2.5.1.74). Catalysed by 1,4-dihydroxy-2-naphthoate polyprenyltransferase: K5O09_01830.
Step 9: Demethylmenaquinol => Menaquinol. Demethylmenaquinol + S-Adenosyl-L-methionine <=> Menaquinol + S-Adenosyl-L-homocysteine (R09736, EC 2.1.1.163). Catalysed by demethylmenaquinone methyltransferase / 2-methoxy-6-polyprenyl-1,4-benzoquinol methylase: K5O09_01880.

[Further reactions]
  2-Methoxy-6-all-trans-polyprenyl-1,4-benzoquinol => 5-Methoxy-2-methyl-3-(all-trans-polyprenyl)benzene-1,4-diol. S-Adenosyl-L-methionine + 2-Methoxy-6-all-trans-polyprenyl-1,4-benzoquinol <=> S-Adenosyl-L-homocysteine + 5-Methoxy-2-methyl-3-(all-trans-polyprenyl)benzene-1,4-diol (R09737, EC 2.1.1.201). Catalysed by demethylmenaquinone methyltransferase / 2-methoxy-6-polyprenyl-1,4-benzoquinol methylase: K5O09_01880.
  Phylloquinone => Phylloquinol. Phylloquinone + NADH + H+ <=> Phylloquinol + NAD+ (R03816, EC 1.6.5.2). Catalysed by NAD(P)H dehydrogenase (quinone): K5O09_00285, K5O09_00670.
  Menaquinone => Menaquinol. Menaquinone + H+ + NADH <=> Menaquinol + NAD+ (R02964, EC 1.6.5.2). Catalysed by NAD(P)H dehydrogenase (quinone): K5O09_00285, K5O09_00670.
  2-Polyprenyl-6-methoxy-1,4-benzoquinone + S-Adenosyl-L-methionine <=> 2-Polyprenyl-3-methyl-6-methoxy-1,4-benzoquinone + S-Adenosyl-L-homocysteine (R08774). Catalysed by demethylmenaquinone methyltransferase / 2-methoxy-6-polyprenyl-1,4-benzoquinol methylase: K5O09_01880.
